Nitrogen metabolism in Pseudomonas syringae
Subsystem of Pseudomonas_syringae_pv__tomato_DC3000_SEED_model (roschlec/phdproject), a genome-scale metabolic model of Pseudomonas syringae. It holds 4 reactions and 4 genes.
The model file names no subsystems; reactions are grouped by the subsystem or pathway that their identifiers have in BiGG, VMH, KEGG or MetaCyc, so a group may be only a fragment of its pathway.

reaction | equation | compartment | EC | gene rule | PMID
rxn00568_c0: ammonium-hydroxide:NADP+ oxidoreductase | 3 NADH + 5 H+ + Nitrite => 2 H2O + 3 NAD + NH3 | cytosol_0 | 1.6.6.-, 1.7.1.15, 1.7.1.4 | fig|6666666.380013.peg.3458 and (fig|6666666.380013.peg.2419 or fig|6666666.380013.peg.3457) and unknown gene | -
rxn00569_c0: Nitrite reductase NADPH | 3 NADPH + 5 H+ + Nitrite => 2 H2O + 3 NADP + NH3 | cytosol_0 | 1.7.1.4 | (fig|6666666.380013.peg.2419 or fig|6666666.380013.peg.3457) or fig|6666666.380013.peg.3458 | -
rxn02529_c0: Cyanate C-N-lyase | H+ + H2CO3 + Cyanate <=> CO2 + Carbamate | cytosol_0 | 4.2.1.104 | fig|6666666.380013.peg.2026 | -
rxn05064_c0: carbamate hydro-lyase | 2 H+ + Carbamate <=> CO2 + NH3 | cytosol_0 | 3.5.1.110, 4.2.1.104 | fig|6666666.380013.peg.2026 | -